Purine metabolism in Moraxella catarrhalis BBH18
Subsystem of 1236608.7 (emmamglass/Bacterial_Pathogens_GENRE_Database), a genome-scale metabolic model of Moraxella catarrhalis BBH18. It holds 69 reactions and 83 genes.
The model file names no subsystems; reactions are grouped by the subsystem or pathway that their identifiers have in BiGG, VMH, KEGG or MetaCyc, so a group may be only a fragment of its pathway.
Identifiers like mct:MCR_0925 are KEGG genes, often of other species, which seem to stand in for this genome's matching genes.

1. Glutamine Ribosylpyrophosphate 5-Phosphate Amidotransferase (rxn28100_c), EC 2.4.2.14
   PRPP + H2O + L-Glutamine → 5-Phosphoribosylamine + PPi + L-Glutamate + H+  (cytosol)
   Genes: mct:MCR_0925 or lpx:ASU28_11455

2. Phosphoribosylglycinamide Synthetase (rxn27916_c), EC 6.3.4.13
   ATP + Glycine + 5-Phosphoribosylamine → ADP + Phosphate + H+ + GAR  (cytosol)
   Genes: mct:MCR_0883

3. Phosphoribosylglycinamide Formyltransferase (rxn32750_c), EC 2.1.2.2
   10-Formyltetrahydrofolate + GAR ⇌ H+ + Tetrahydrofolate + N-Formyl-GAR  (cytosol)
   Genes: mct:MCR_0578

4. 10-Formyltetrahydrofolate:5'-phosphoribosyl-5-amino-4- (rxn27692_c), EC 2.1.2.3
   10-Formyltetrahydrofolate + AICAR ⇌ FAICAR + Tetrahydrofolate  (cytosol)
   Genes: mct:MCR_0614

5. IMP 1,2-hydrolase (decyclizing) (rxn30710_c), EC 2.1.2.3, 3.5.4.10
   FAICAR → H2O + IMP  (cytosol)
   Genes: mct:MCR_0614

6. IMP dehydrogenase (rxn27944_c), EC 1.1.1.205
   H2O + NAD + IMP ⇌ NADH + H+ + XMP  (cytosol)
   Genes: mct:MCR_0491

7. Gmp Synthetase (rxn27919_c), EC 6.3.4.1, 6.3.5.2
   ATP + NH3 + XMP → PPi + AMP + 3 H+ + GMP  (cytosol)
   Genes: mct:MCR_0006

8. Guanylate Kinase (rxn32176_c), EC 2.7.4.8
   ATP + H+ + GMP ⇌ ADP + GDP  (cytosol)
   Genes: mct:MCR_0352

9. 5'-AMP nucleotidase (rxn30908_c), EC 3.1.3.5
   H2O + GMP ⇌ Guanosine + Phosphate  (cytosol)
   Genes: bana:BARAN1_0251 or mct:MCR_0316 or csh:Closa_3590

10. GMP synthase (rxn38134_c), EC 6.3.5.2
   H2O + ATP + L-Glutamine + XMP → PPi + AMP + L-Glutamate + 3 H+ + GMP  (cytosol)
   Genes: mct:MCR_0006

11. Xanthosine 5'-Phosphate Phosphohydrolase (rxn33762_c), EC 3.1.3.5
   H2O + XMP → Xanthosine + Phosphate  (cytosol)
   Genes: bana:BARAN1_0251 or mct:MCR_0316 or csh:Closa_3590

12. 5'-AMP nucleotidase (rxn30907_c), EC 3.1.3.5, 3.1.3.99
   H2O + IMP ⇌ Inosine + Phosphate  (cytosol)
   Genes: bana:BARAN1_0251 or mct:MCR_0316 or csh:Closa_3590

13. Adenosine aminohydrolase (rxn01137_c), EC 3.5.4.4
   H2O + H+ + Adenosine ⇌ NH3 + Inosine  (cytosol)

14. ADENYLOSUCCINATE-SYNTHASE-RXN (rxn27686_c), EC 6.3.4.4
   GTP + L-Aspartate + IMP → Phosphate + GDP + 2 H+ + Adenylosuccinate  (cytosol)
   Genes: mct:MCR_0807

15. 6-N-(1,2-dicarboxyethyl)AMP AMP-lyase (rxn27708_c), EC 4.3.2.2
   Adenylosuccinate ⇌ AMP + Fumarate  (cytosol)
   Genes: mct:MCR_0594 or bhm:D558_2621

16. 6-N-(1,2-Dicarboxyethyl)Amp Amp-Lyase (rxn35698_c), EC 4.3.2.2
   SAICAR ⇌ Fumarate + AICAR  (cytosol)
   Genes: mct:MCR_0594 or bhm:D558_2621

17. Phosphoribosylformylglycinamidine Synthase (rxn32174_c), EC 6.3.5.3
   H2O + ATP + L-Glutamine + N-Formyl-GAR → 5'-Phosphoribosylformylglycinamidine + ADP + Phosphate + L-Glutamate + H+  (cytosol)
   Genes: mct:MCR_0112

18. Phosphoribosylformylglycinamidine Cyclo-Ligase (rxn32851_c), EC 6.3.3.1
   ATP + 5'-Phosphoribosylformylglycinamidine ⇌ ADP + Phosphate + H+ + AIR  (cytosol)
   Genes: mct:MCR_0577

19. 5-Amino-1-(5-Phospho-D-Ribosyl)Imidazole:Carbon-Dioxide Ligase (Adp-Forming) (rxn05114_c), EC 6.3.4.18
   AIR + ATP + H2CO3 → 5-phosphoribosyl-5-carboxyaminoimidazole + ADP + Phosphate + 2 H+  (cytosol)
   Genes: mct:MCR_0413

20. APS:ATP adenylyltransferase (rxn35431_c), EC 2.7.7.53
   APS + ATP → Sulfate + AppppA + H+  (cytosol)
   Genes: acto:C3V41_07755

21. Bis(5'-Nucleosyl)-Tetraphosphatase (Symmetrical) (rxn35438_c), EC 3.6.1.41
   H2O + AppppA ⇌ 2 ADP  (cytosol)
   Genes: mct:MCR_1031 or bha:BH2845

22. P1,P4-Bis(5'-Adenosyl)-Tetraphosphate Adenylohydrolase (rxn00133_c), EC 3.6.1.17, 3.6.1.61
   H2O + AppppA ⇌ ATP + AMP + H+  (cytosol)
   Genes: spiu:SPICUR_01430

23. ADP:ATP adenylyltransferase (rxn35428_c), EC 2.7.7.53
   ATP + ADP → Phosphate + H+ + AppppA  (cytosol)
   Genes: acto:C3V41_07755

24. Deoxyadenosine 5'-Triphosphate:Dna Deoxynucleotidyltransferase (Dna-Directed) (rxn05816_c), EC 2.7.7.7
   PPi → dATP  (cytosol)
   Genes: mct:MCR_1178 or mesp:C1M53_11155 or bed:BTURN675_292 or mct:MCR_0879 or mcun:NCTC10297_01812 or mct:MCR_1683 or mtea:DK419_20485 or gen:GM3709_3699 or sti:Sthe_0940 or pgv:SL003B_2510 or mct:MCR_1017 or mct:MCR_0821 or mct:MCR_0003 or mct:MCR_1297

25. Dadp Phosphotransferase (rxn31847_c), EC 2.7.4.6
   ATP + dADP ⇌ ADP + dATP  (cytosol)
   Genes: mct:MCR_0831

26. Deoxyguanosine 5'-Triphosphate:Dna Deoxynucleotidyltransferase (Dna-Directed) (rxn05817_c), EC 2.7.7.7
   PPi → dGTP  (cytosol)
   Genes: mct:MCR_1178 or mesp:C1M53_11155 or bed:BTURN675_292 or mct:MCR_0879 or mcun:NCTC10297_01812 or mct:MCR_1683 or mtea:DK419_20485 or gen:GM3709_3699 or sti:Sthe_0940 or pgv:SL003B_2510 or mct:MCR_1017 or mct:MCR_0821 or mct:MCR_0003 or mct:MCR_1297

27. 2'-Deoxyguanosine 5'-triphosphate diphosphohydrolase (rxn32974_c), EC 3.6.1.-, 3.6.1.19
   H2O + dGTP → dGMP + PPi + 2 H+  (cytosol)
   Genes: mct:MCR_0086 or gct:GC56T3_0826

28. Dgmp Phosphotransferase (rxn32939_c), EC 2.7.4.12, 2.7.4.8
   ATP + H+ + dGMP ⇌ ADP + dGDP  (cytosol)
   Genes: mct:MCR_0352

29. 2'-Deoxyguanosine 5'-diphosphate:oxidized-thioredoxin (rxn30429_c), EC 1.17.4.1
   GDP + trdrd ⇌ dGDP + H2O + trdox  (cytosol)
   Genes: mct:MCR_0846 or mct:MCR_0898

30. Dgdp Phosphotransferase (rxn33383_c), EC 2.7.4.6
   ATP + dGDP ⇌ ADP + dGTP  (cytosol)
   Genes: mct:MCR_0831

31. 2'-Deoxyadenosine 5'-diphosphate:oxidized-thioredoxin (rxn30428_c), EC 1.17.4.1
   ADP + trdrd ⇌ dADP + H2O + trdox  (cytosol)
   Genes: mct:MCR_0846 or mct:MCR_0898

32. Atp:Damp Phosphotransferase (rxn32473_c), EC 2.7.4.11, 2.7.4.3
   ATP + H+ + dAMP ⇌ ADP + dADP  (cytosol)
   Genes: mct:MCR_1233

33. 2'-Deoxyguanosine 5'-monophosphate phosphohydrolase (rxn32378_c), EC 3.1.3.5
   H2O + dGMP → Deoxyguanosine + Phosphate  (cytosol)
   Genes: bana:BARAN1_0251 or mct:MCR_0316 or csh:Closa_3590

34. 3.6.4.9-RXN (rxn38233_c), EC 3.6.1.15, 3.6.1.3, 3.6.1.5
   H2O + ATP → ADP + Phosphate + H+  (cytosol)
   Genes: rub:GBA63_18945 or mct:MCR_1049 or mcat:MC25239_01746 or hco:LOKO_01610 or msv:Mesil_0129 or mct:MCR_0626

35. AMP polynucleotidylexotransferase (rxn38266_c), EC 2.7.7.19, 2.7.7.48, 2.7.7.6
   PPi → ATP  (cytosol)
   Genes: mct:MCR_0258 or mct:MCR_0351 or mct:MCR_1561 or coo:CCU_27490 or mct:MCR_0257

36. Gtp:Rna Guanylyltransferase (Dna-Directed) (rxn05846_c), EC 2.7.7.48, 2.7.7.6
   PPi → GTP  (cytosol)
   Genes: mct:MCR_0258 or mct:MCR_0351 or mct:MCR_1561 or coo:CCU_27490 or mct:MCR_0257

37. GTP diphosphohydrolase (diphosphate-forming) (rxn33568_c), EC 3.6.1.19, 3.6.1.8
   H2O + GTP → GMP + PPi + 2 H+  (cytosol)
   Genes: mct:MCR_0086 or gct:GC56T3_0826 or mcat:MC25239_01746 or hco:LOKO_01610

38. Adenylate Cyclase, Nucleus (rxn35429_c), EC 4.6.1.1
   ATP → cAMP + PPi + H+  (cytosol)
   Genes: arp:NIES39_E02730 or bof:FQV39_14950 or len:LEP3755_10520 or rga:RGR602_CH00817

39. Adenosine 3',5'-Phosphate 5'-Nucleotidohydrolase, Nucleus (rxn35432_c), EC 3.1.4.17, 3.1.4.53
   H2O + cAMP → AMP + H+  (cytosol)
   Genes: mct:MCR_0369 or ccoh:SAMEA4530647_0482

40. Guanylate Cyclase, Nucleus (rxn35443_c), EC 4.6.1.1, 4.6.1.2
   GTP → cGMP + PPi + H+  (cytosol)
   Genes: arp:NIES39_E02730 or bof:FQV39_14950 or len:LEP3755_10520 or rga:RGR602_CH00817

41. Sulfate Adenylyltransferase (rxn33490_c), EC 2.7.7.4
   PPi + APS → ATP + Sulfate  (cytosol)
   Genes: ard:AXF14_08525 or mct:MCR_0097 or nja:NSJP_1464 or ckl:CKL_1795 or rbs:RHODOSMS8_02759 or sno:Snov_3279 or mct:MCR_0096 or rpe:RPE_1761 or maqu:Maq22A_c18930

42. Phosphoribosylaminoimidazole-Succinocarboxamide Synthetase (rxn37546_c), EC 6.3.2.6
   5'-Phosphoribosyl-4-carboxy-5-aminoimidazole + ATP + L-Aspartate → SAICAR + ADP + Phosphate + 2 H+  (cytosol)
   Genes: mct:MCR_0240

43. ATP:IDP phosphotransferase (rxn33573_c), EC 2.7.4.6
   IDP + ATP ⇌ ADP + ITP  (cytosol)
   Genes: mct:MCR_0831

44. Inosine 5'-triphosphate pyrophosphohydrolase (rxn32148_c), EC 3.6.1.-, 3.6.1.19, 3.6.1.8
   ITP + H2O → IMP + PPi + 2 H+  (cytosol)
   Genes: mct:MCR_0086 or gct:GC56T3_0826 or mcat:MC25239_01746 or hco:LOKO_01610

45. ATP:ADP phosphatransferase (rxn14393_c)
   →
   Genes: mct:MCR_0831 Closed in the default model.

46. Gdp Phosphotransferase (rxn33024_c), EC 2.7.4.6
   ATP + GDP ⇌ ADP + GTP  (cytosol)
   Genes: mct:MCR_0831

47. Atp:Didp Phosphotransferase (rxn02517_c), EC 2.7.4.6
   dIDP + ATP ⇌ dITP + ADP  (cytosol)
   Genes: mct:MCR_0831

48. 2'-Deoxyinosine-5'-triphosphate pyrophosphohydrolase (rxn02518_c), EC 3.6.1.-, 3.6.1.19
   dITP + H2O → dIMP + PPi + 2 H+  (cytosol)
   Genes: mct:MCR_0086 or gct:GC56T3_0826

49. Adenylylsulfate Kinase (rxn27688_c), EC 2.7.1.25
   ATP + APS ⇌ 3-phosphoadenylylsulfate + ADP + H+  (cytosol)
   Genes: nja:NSJP_1464 or rbs:RHODOSMS8_02759 or sno:Snov_3279 or rpe:RPE_1761

50. ATP Pyrophosphatase (rxn33891_c), EC 3.6.1.8
   H2O + ATP → PPi + AMP + 2 H+  (cytosol)
   Genes: mcat:MC25239_01746 or hco:LOKO_01610

51. Urate,Nadh:Oxygen Oxidoreductase (5-Hydroxyisourate Forming) (rxn16356_c), EC 1.14.13.113
   Urate + NADH + O2 + H+ → 5-Hydroxyisourate + H2O + NAD  (cytosol)
   Genes: kgy:EHF36_08190

52. Polyribonucleotide:Phosphate Guanylyltransferase (rxn05844_c), EC 2.7.7.8
   Phosphate → GDP  (cytosol)
   Genes: mct:MCR_1759 or lua:D4A81_06535

53. Polyribonucleotide:Phosphate Adenylyltransferase (rxn05842_c), EC 2.7.7.8
   Phosphate → ADP  (cytosol)
   Genes: mct:MCR_1759 or lua:D4A81_06535

54. Gtp Diphosphokinase (rxn33193_c), EC 2.7.6.5
   ATP + GTP ⇌ AMP + 2 H+ + Guanosine 5'-triphosphate,3'-diphosphate  (cytosol)
   Genes: mct:MCR_0350 or kma:B9H00_03675 or mct:MCR_0146

55. Guanosine-5'-Triphosphate,3'-Diphosphate Pyrophosphatase (rxn33412_c), EC 3.6.1.11, 3.6.1.40
   Guanosine 5'-triphosphate,3'-diphosphate + H2O → Guanosine 3',5'-bis(diphosphate) + Phosphate + H+  (cytosol)
   Genes: mct:MCR_1615 or mct:MCR_1728 or tid:Thein_0147 or tcm:HL41_06670

56. Guanosine-3',5'-bis(diphosphate) 3'-pyrophosphohydrolase (rxn33062_c), EC 3.1.7.2
   H2O + Guanosine 3',5'-bis(diphosphate) → PPi + GDP  (cytosol)
   Genes: mct:MCR_0350

57. Diphosphate 5-Phospho-Alpha-D-Ribosyltransferase (rxn32386_c), EC 2.4.2.22, 2.4.2.7, 2.4.2.8
   PRPP + Guanine → PPi + H+ + GMP  (cytosol)
   Genes: syf:Synpcc7942_2454 or mct:MCR_0632 or mct:MCR_0464

58. 1-(5'-Phosphoribosyl)-5-Amino-4-Imidazolecarboxamide:Pyrophosphate Phosphoribosyltransferase (rxn03039_c), EC 2.4.2.7
   5-Amino-4-imidazolecarboxyamide + PRPP → AICAR + PPi + H+  (cytosol)
   Genes: syf:Synpcc7942_2454 or mct:MCR_0632

59. P1,P4-Bis(5'-nucleosyl)-tetraphosphate nucleotidohydrolase (rxn02020_c), EC 3.6.1.17
   XppppX + H2O → H+ + XMP + XTP  (cytosol)
   Genes: spiu:SPICUR_01430

60. XTP pyrophosphohydrolase (rxn01962_c), EC 3.6.1.-, 3.6.1.19, 3.6.1.66
   XTP + H2O → XMP + PPi + 2 H+  (cytosol)
   Genes: mct:MCR_0086 or gct:GC56T3_0826

61. Bis(5'-Nucleosyl)-Tetraphosphatase (Asymmetrical) (rxn32324_c), EC 3.6.1.17
   GppppG + H2O → GTP + H+ + GMP  (cytosol)
   Genes: spiu:SPICUR_01430

62. 5'-Nucleotidase (rxn31973_c), EC 3.1.3.5
   H2O + AMP → Adenosine + Phosphate  (cytosol)
   Genes: bana:BARAN1_0251 or mct:MCR_0316 or csh:Closa_3590

63. 2'-Deoxyadenosine 5'-monophosphate phosphohydrolase (rxn33474_c), EC 3.1.3.5
   dAMP + H2O → Deoxyadenosine + Phosphate  (cytosol)
   Genes: bana:BARAN1_0251 or mct:MCR_0316 or csh:Closa_3590

64. Amp Phosphoribohydrolase (rxn15018_c), EC 3.2.2.4
   H2O + AMP ⇌ alpha-D-Ribose 5-phosphate + Adenine  (cytosol)
   Genes: mej:Q7A_599

65. ADENPRIBOSYLTRAN-RXN (rxn38024_c), EC 2.4.2.7, 2.4.2.8
   Adenine + PRPP → PPi + AMP + H+  (cytosol)
   Genes: syf:Synpcc7942_2454 or mct:MCR_0632 or mct:MCR_0464

66. Hypoxanthine Phosphoribosyltransferase (rxn32969_c), EC 2.4.2.8
   HYXN + PRPP → PPi + H+ + IMP  (cytosol)
   Genes: mct:MCR_0464

67. Xmp:Pyrophosphate Phosphoribosyltransferase (rxn33365_c), EC 2.4.2.22, 2.4.2.8
   XAN + PRPP → PPi + H+ + XMP  (cytosol)
   Genes: mct:MCR_0464

68. Adenylokinase (rxn27685_c), EC 2.7.4.3
   ATP + AMP + H+ ⇌ 2 ADP  (cytosol)
   Genes: mct:MCR_1233

69. 5-carboxyamino-1-(5-phospho-D-ribosyl)imidazole carboxymutase (rxn05115_c), EC 5.4.99.18
   5'-Phosphoribosyl-4-carboxy-5-aminoimidazole → H+ + 5-phosphoribosyl-5-carboxyaminoimidazole  (cytosol)
   Genes: mct:MCR_0414